One subsystem of Path2Models BMID000000141742, a genome-scale metabolic model of Escherichia coli O157:H7 (strain EC4115 / EHEC): 16 reactions and 25 genes.
The model assigns no subsystems; reactions are grouped by the KEGG pathway of their KEGG reaction, so a group may be only a fragment of its pathway. Arrows are two-way because the pipeline did not curate directions.

1. ATP:L-aspartate 4-phosphotransferase, EC 2.7.2.4
   ATP + L-aspartate(1-) <-> 4-phosphonato-L-aspartic acid(2-) + ADP  (intracellular)
   Genes: ECH74115_0003 or ECH74115_5400 or ECH74115_5502 or MetaCyc_GHOB_2_MONOMER
   KEGG R00480

2. L-Aspartate-4-semialdehyde:NADP+ oxidoreductase (phosphorylating), EC 1.2.1.11
   H(+) + 4-phosphonato-L-aspartic acid(2-) + NADPH <-> L-aspartate 4-semialdehyde + NADP(+) + phosphate  (intracellular)
   Genes: ECH74115_4745 or MetaCyc_GHOB_4726_MONOMER
   KEGG R02291

3. L-Homoserine:NAD+ oxidoreductase, EC 1.1.1.3
   H(+) + NADH(2-) + L-aspartate 4-semialdehyde <-> L-homoserine zwitterion + NAD(+)  (intracellular)
   Genes: ECH74115_0003 or ECH74115_5400
   KEGG R01773

4. L-homoserine:NADP+ oxidoreductase, EC 1.1.1.3
   H(+) + L-aspartate 4-semialdehyde + NADPH <-> L-homoserine zwitterion + NADP(+)  (intracellular)
   Genes: ECH74115_0003 or ECH74115_5400 or MetaCyc_GHOB_2_MONOMER or MetaCyc_GHOB_5379_MONOMER
   KEGG R01775

5. 2,3,4,5-Tetrahydrodipicolinate:NADP+ oxidoreductase, EC 1.3.1.26
   H(+) + NADPH + (S)-2,3-dihydrodipicolinate <-> (S)-2,3,4,5-tetrahydrodipicolinate(2-) + NADP(+)  (intracellular)
   Genes: ECH74115_0033
   KEGG R04199

6. 2,3,4,5-Tetrahydrodipicolinate:NAD+ oxidoreductase, EC 1.3.1.26
   H(+) + NADH(2-) + (S)-2,3-dihydrodipicolinate <-> (S)-2,3,4,5-tetrahydrodipicolinate(2-) + NAD(+)  (intracellular)
   Genes: ECH74115_0033
   KEGG R04198

7. Succinyl-CoA:2,3,4,5-tetrahydropyridine-2,6-dicarboxylate N-succinyltransferase, EC 2.3.1.117
   H2O + (S)-2,3,4,5-tetrahydrodipicolinate(2-) + succinyl-CoA(5-) <-> CoA + L-2-succinylamino-6-oxoheptanedioate(3-)  (intracellular)
   Genes: ECH74115_0174
   KEGG R04365

8. N-Succinyl-L-2,6-diaminoheptanedioate:2-oxoglutarate amino-transferase, EC 2.6.1.17
   L-2-succinylamino-6-oxoheptanedioate(3-) + L-glutamate <-> N-(3-carboxylatopropionyl)-LL-2,6-diaminopimelate(2-) + 2-oxoglutarate  (intracellular)
   Genes: ECH74115_4669 or MetaCyc_GHOB_4650_MONOMER
   KEGG R04475

9. N-Succinyl-LL-2,6-diaminoheptanedioate amidohydrolase, EC 3.5.1.18
   succinate(2-) + (2S,6S)-2,6-diaminopimelic acid dizwitterion <-> N-(3-carboxylatopropionyl)-LL-2,6-diaminopimelate(2-) + H2O  (intracellular)
   Genes: ECH74115_3693 or MetaCyc_GHOB_3685_MONOMER
   KEGG R02734

10. R04336, EC 3.5.99.-
   H(+) + H2O + (S)-2,3,4,5-tetrahydrodipicolinate(2-) <-> (S)-2-amino-6-oxopimelate  (intracellular)
   KEGG R04336

11. L-aspartate-4-semialdehyde hydro-lyase [adding pyruvate and cyclizing; (2S,4S)-4-hydroxy-2,3,4,5-tetrahydrodipicolinate-forming], EC 4.3.3.-, 4.3.3.7
   pyruvate + L-aspartate 4-semialdehyde <-> H(+) + H2O + (4S)-4-hydroxy-2,3,4,5-tetrahydro-(2S)-dipicolinate  (intracellular)
   Genes: ECH74115_3700 or MetaCyc_GHOB_3692_MONOMER
   KEGG R10147

12. UDP-N-acetylmuramoyl-L-alanyl-D-glutamyl-meso-2,6-diaminoheptanedioate:D-alanyl-D-alanine ligase(ADP-forming), EC 6.3.2.10, 6.3.2.15
   H(+) + UDP-N-acetylmuramoyl-L-alanyl-D-glutamyl-6-carboxy-L-lysyl-D-alanyl-D-alanine + ADP + phosphate <-> UDP-N-acetylmuramoyl-L-alanyl-D-gamma-glutamyl-meso-2,6-diaminoheptanedioate(4-) + ATP + D-alanyl-D-alanine  (intracellular)
   Genes: ECH74115_0094 or MetaCyc_GHOB_91_MONOMER
   KEGG R04617

13. UDP-N-acetylmuramoyl-L-alanyl-D-glutamate:(L)-meso-2,6-diaminoheptanedioate gamma-ligase (ADP-forming), EC 6.3.2.13
   H(+) + UDP-N-acetylmuramoyl-L-alanyl-D-gamma-glutamyl-meso-2,6-diaminoheptanedioate(4-) + ADP + phosphate <-> ATP + meso-2,6-diaminopimelic acid dizwitterion + UDP-N-acetylmuramoyl-L-alanyl-D-glutamate(4-)  (intracellular)
   Genes: ECH74115_0093 or MetaCyc_GHOB_90_MONOMER
   KEGG R02788

14. LL-2,6-Diaminoheptanedioate 2-epimerase, EC 5.1.1.7
   (2S,6S)-2,6-diaminopimelic acid dizwitterion <-> meso-2,6-diaminopimelic acid dizwitterion  (intracellular)
   Genes: ECH74115_5248 or MetaCyc_GHOB_5228_MONOMER
   KEGG R02735

15. meso-2,6-diaminoheptanedioate carboxy-lyase (L-lysine-forming), EC 4.1.1.20
   H(+) + meso-2,6-diaminopimelic acid dizwitterion <-> CO(2) + L-lysinium(1+)  (intracellular)
   Genes: ECH74115_4107 or MetaCyc_GHOB_4094_MONOMER
   KEGG R00451

16. 2-Hydroxybutane-1,2,4-tricarboxylate hydro-lyase, EC 4.2.1.114, 4.2.1.36, 4.2.1.79
   H2O + but-1-ene-1,2,4-tricarboxylate <-> (2R)-homocitrate  (intracellular)
   Genes: ECH74115_0875 or ECH74115_1910
   KEGG R03444

Subsystem: Lysine biosynthesis